Methane metabolism in Buchnera aphidicola subsp. Acyrthosiphon pisum (strain APS)
Subsystem of Path2Models BMID000000141672, a genome-scale metabolic model of Buchnera aphidicola subsp. Acyrthosiphon pisum (strain APS). It holds 13 reactions and 20 genes.
The model assigns no subsystems; reactions are grouped by the KEGG pathway of their KEGG reaction, so a group may be only a fragment of its pathway. Arrows are two-way because the pipeline did not curate directions.

reaction | equation | compartment | EC | gene rule | PMID
MNXR2184_i: D-fructose-1,6-bisphosphate D-glyceraldehyde-3-phosphate-lyase (glycerone-phosphate-forming) | D-fructofuranose 1,6-bisphosphate(4-) ⇌ D-glyceraldehyde 3-phosphate + glycerone phosphate | intracellular | 4.1.2.13 | BU451 or MetaCyc_BU451_MONOMER | -
MNXR4195_i: 2-Phospho-D-glycerate 2,3-phosphomutase | 3-phospho-D-glycerate ⇌ 2-phospho-D-glycerate | intracellular | 5.4.2.1, 5.4.2.4 | BU304 or MetaCyc_BU304_MONOMER | -
MNXR1898_i: 2-phospho-D-glycerate hydro-lyase (phosphoenolpyruvate-forming) | H2O + phosphoenolpyruvate ⇌ 2-phospho-D-glycerate | intracellular | 4.2.1.11 | BU417 or MetaCyc_BU417_MONOMER | -
MNXR39694_i: ATP:D-fructose-6-phosphate 1-phosphotransferase | H(+) + D-fructofuranose 1,6-bisphosphate(4-) + ADP ⇌ ATP + beta-D-fructofuranose 6-phosphate(2-) | intracellular | 2.7.1.11 | BU305 or MetaCyc_BU305_MONOMER | -
MNXR39683_i: D-Fructose-1,6-bisphosphate 1-phosphohydrolase | H2O + D-fructofuranose 1,6-bisphosphate(4-) ⇌ beta-D-fructofuranose 6-phosphate(2-) + phosphate | intracellular | 3.1.3.11 | BU305 | -
MNXR32268_i: 3-Phosphoserine:2-oxoglutarate aminotransferase | 2-oxoglutarate + O-phospho-L-serine ⇌ 3-phospho-hydroxypyruvate + L-glutamate | intracellular | 2.6.1.52 | BU312 or MetaCyc_BU312_MONOMER | -
MNXR4502_i: acetyl-CoA:phosphate acetyltransferase | CoA + acetyl phosphate(2-) ⇌ acetyl-CoA(4-) + phosphate | intracellular | 2.3.1.8 | BU176 or MetaCyc_BU176_MONOMER | -
MNXR56605_i: pyruvate:ferredoxin 2-oxidoreductase (CoA-acetylating) | H(+) + CO(2) + reduced ferredoxin + acetyl-CoA(4-) ⇌ CoA + oxidized ferredoxin + pyruvate | intracellular | 1.2.7.-, 1.2.7.1 | BU205 or BU206 or BU207 | -
MNXR4414_i: ATP:pyruvate,water phosphotransferase | H2O + pyruvate + ATP ⇌ 2 H(+) + AMP + phosphoenolpyruvate + phosphate | intracellular | 2.7.9.2 | BU319 | -
MNXR390_i: ATP:acetate phosphotransferase | acetyl phosphate(2-) + ADP ⇌ acetate + ATP | intracellular | 2.7.2.1, 2.7.2.15 | BU175 or MetaCyc_BU175_MONOMER | -
MNXR2619_i: 5,10-Methylenetetrahydrofolate:glycine hydroxymethyltransferase | (6R)-5,10-methylenetetrahydrofolate + H2O + glycine ⇌ L-serine + (6S)-5,6,7,8-tetrahydrofolate | intracellular | 2.1.2.1 | BU289 or MetaCyc_BU289_MONOMER | -
MNXR18595_i: 5,10-methylenetetrahydromethanopterin:glycine hydroxymethyltransferase | H2O + glycine + 5,10-methylenetetrahydromethanopterin(3-) ⇌ L-serine + 5,6,7,8-tetrahydromethanopterin(3-) | intracellular | 2.1.2.-, 2.1.2.1 | BU289 | -
MNXR5465_i: L-Serine:glyoxylate aminotransferase | L-serine + glyoxylate ⇌ glycine + 3-hydroxypyruvate | intracellular | 2.6.1.45 | BU289 | -

Genes: BU451, MetaCyc_BU451_MONOMER, BU417, MetaCyc_BU417_MONOMER, BU304, MetaCyc_BU304_MONOMER, BU305, MetaCyc_BU305_MONOMER, BU312, MetaCyc_BU312_MONOMER, BU289, MetaCyc_BU289_MONOMER, BU176, MetaCyc_BU176_MONOMER, BU175, MetaCyc_BU175_MONOMER, BU205, BU206, BU207, BU319